Path2Models BMID000000140756: Limonene and pinene degradation
Organism: Bacteriovorax marinus (strain ATCC BAA-682 / DSM 15412 / SJ)
3 reactions and 3 genes.
The model assigns no subsystems; reactions are grouped by the KEGG pathway of their KEGG reaction, so a group may be only a fragment of its pathway. Arrows are two-way because the pipeline did not curate directions.

reaction | equation | compartment | EC | gene rule | PMID
MNXR4546_i: Aldehyde:NAD+ oxidoreductase | H2O + perillyl aldehyde + NAD(+) ⇌ 2 H(+) + NADH(2-) + perillate | intracellular | 1.2.1.3 | BMS_0185 | -
MNXR4971_i: trans-2-Methyl-5-isopropylhexa-2,5-dienoyl-CoA hydro-lyase | 3-Hydroxy-2,6-dimethyl-5-methylene-heptanoyl-CoA ⇌ trans-2-Methyl-5-isopropylhexa-2,5-dienoyl-CoA + H2O | intracellular | 4.2.1.17 | BMS_1821 or BMS_2000 | -
MNXR1023_i: cis-2-Methyl-5-isopropylhexa-2,5-dienoyl-CoA hydro-lyase | 3-Hydroxy-2,6-dimethyl-5-methylene-heptanoyl-CoA ⇌ cis-2-Methyl-5-isopropylhexa-2,5-dienoyl-CoA + H2O | intracellular | 4.2.1.17 | BMS_1821 or BMS_2000 | -

Genes: BMS_0185, BMS_1821, BMS_2000